Path2Models BMID000000140392: Atrazine degradation
Organism: Desulfomicrobium baculatum (strain DSM 4028 / VKM B-1378)
3 reactions and 2 genes.
The model assigns no subsystems; reactions are grouped by the KEGG pathway of their KEGG reaction, so a group may be only a fragment of its pathway. Arrows are two-way because the pipeline did not curate directions.

- H2O + atrazine <-> H(+) + 4-ethylamino-6-isopropylamino-1,3,5-triazin-2-ol + Cl(-) in the intracellular. Atrazine chlorohydrolase (EC 3.8.1.8), encoded by MetaCyc_GI50_44_MONOMER. KEGG R05558.
- H(+) + 4-ethylamino-6-isopropylamino-1,3,5-triazin-2-ol + H2O <-> N-isopropylammelide + ethylamine in the intracellular. 4-(Ethylamino)-2-hydroxy-6-(isopropylamino)-1,3,5-triazine ethylaminohydrolase (EC 3.5.99.3), encoded by MetaCyc_GI50_44_MONOMER. KEGG R05559.
- H(+) + N-isopropylammelide + H2O <-> cyanuric acid + isopropylaminium in the intracellular. N-Isopropylammelide isopropylaminohydrolase (EC 3.5.99.4), encoded by MetaCyc_GI50_2999_MONOMER. KEGG R05560.

Genes: MetaCyc_GI50_44_MONOMER, MetaCyc_GI50_2999_MONOMER